One subsystem of AGORA2 Cutibacterium acnes HL044PA1, a genome-scale metabolic model of Cutibacterium acnes HL044PA1, version 2.01: 5 reactions and 4 genes.

1. 8-amino-7-oxononanoate synthase, EC 2.3.1.47
   L-alanine + H+ + Pimeloyl-CoA ⇌ 8-Amino-7-oxononanoate + CO2 + CoA  (cytosol)

2. adenosylmethionine-8-amino-7-oxononanoate transaminase, EC 2.6.1.62
   8-Amino-7-oxononanoate + S-Adenosyl-L-methionine ⇌ S-Adenosyl-4-methylthio-2-oxobutanoate + 7,8-Diaminononanoate  (cytosol)
   Genes: 765109.3.1966.peg

3. dethiobiotin synthase, EC 6.3.3.3
   ATP + CO2 + 7,8-Diaminononanoate → ADP + Dethiobiotin + 3 H+ + phosphate  (cytosol)
   Genes: 765109.3.1967.peg

4. Biotin synthase, EC 2.8.1.6
   S-Adenosyl-L-methionine + Dethiobiotin + Sulfur → Biotin + 5-Deoxyadenosine + H+ + L-methionine  (cytosol)
   Genes: 765109.3.1792.peg

5. biotin-carboxyl-carrier-protein:carbon-dioxide ligase (ADP-forming)
   Holocarboxylase (biotin covalent bound to Lys residue of apoC) + ATP + Bicarbonate → ADP + Carboxybiotin-carboxyl-carrier protein + H+ + phosphate  (cytosol)
   Genes: HMPREF9607_RS12320 and HMPREF9607_RS12320 and unknown genes

Subsystem: Biotin metabolism